Pyruvate metabolism in Gardnerella pickettii JCP8017A
Subsystem of 1261062.4 (emmamglass/Gardnerella_Pangenome), a genome-scale metabolic model of Gardnerella pickettii JCP8017A. It holds 4 reactions and 4 genes.
The model file names no subsystems; reactions are grouped by the subsystem or pathway that their identifiers have in BiGG, VMH, KEGG or MetaCyc, so a group may be only a fragment of its pathway.
The model names genes by KEGG entries, such as gvh:HMPREF9231_0596. These are probably homologs, not this organism's own genes.

- NTP + Pyruvate <-> NDP + Phosphoenolpyruvate + H+ in the cytosol. NTP:pyruvate O2-phosphotransferase (EC 2.7.1.40), encoded by gvh:HMPREF9231_0596.
- CO2 + H2O + Phosphoenolpyruvate <-> Oxaloacetate + Phosphate + H+ in the cytosol. Phosphoenolpyruvate Carboxylase (EC 4.1.1.31), encoded by gvg:HMPREF0421_20155.
- CoA + Pyruvate <-> Acetyl-CoA + Formate in the cytosol. Pyruvate Formate Lyase (EC 2.3.1.54), encoded by gvg:HMPREF0421_20633.
- (R)-S-Lactoylglutathione + H2O <-> D-Lactate + GSH + H+ in the cytosol. Glyoxalase Ii (EC 3.1.2.6), encoded by ptt:VY86_02615.